lb-wt_transition_phaseContext_Model (extrevaro/e-merlin): Threonine and Lysine Metabolism
Organism: Pseudomonas putida KT2440
14 reactions and 18 genes.
The model file names no subsystems; reactions are grouped by the subsystem or pathway that their identifiers have in BiGG, VMH, KEGG or MetaCyc, so a group may be only a fragment of its pathway.

1. Aspartate kinase, EC 2.7.2.4
   ATP C10H12N5O13P3 + L-Aspartate ⇌ 4-Phospho-L-aspartate + ADP C10H12N5O10P2  (cytosol)
   Genes: PP_4473

2. Aspartate-semialdehyde dehydrogenase, EC 1.2.1.11
   L-Aspartate 4-semialdehyde + Nicotinamide adenine dinucleotide phosphate + Phosphate ⇌ 4-Phospho-L-aspartate + H+ + Nicotinamide adenine dinucleotide phosphate - reduced  (cytosol)
   Genes: PP_1989

3. Homoserine dehydrogenase (NADPH), EC 1.1.1.3
   L-Homoserine + Nicotinamide adenine dinucleotide phosphate ⇌ L-Aspartate 4-semialdehyde + H+ + Nicotinamide adenine dinucleotide phosphate - reduced  (cytosol)
   Genes: PP_0664 or PP_1470

4. Dihydrodipicolinate synthase
   L-Aspartate 4-semialdehyde + Pyruvate → 2,3-Dihydrodipicolinate + H+ + 2 H2O  (cytosol)
   Genes: PP_1237

5. Dihydrodipicolinate reductase (NADPH), EC 1.3.1.26
   2,3-Dihydrodipicolinate + H+ + Nicotinamide adenine dinucleotide phosphate - reduced → Nicotinamide adenine dinucleotide phosphate + 2,3,4,5-Tetrahydrodipicolinate  (cytosol)
   Genes: PP_4725

6. Tetrahydrodipicolinate succinylase, EC 2.3.1.117
   H2O + Succinyl-CoA + 2,3,4,5-Tetrahydrodipicolinate → Coenzyme A + N-Succinyl-2-L-amino-6-oxoheptanedioate  (cytosol)
   Genes: PP_1530

7. Succinyldiaminopimelate transaminase, EC 2.6.1.17
   2-Oxoglutarate + N-Succinyl-LL-2,6-diaminoheptanedioate ⇌ L-Glutamate + N-Succinyl-2-L-amino-6-oxoheptanedioate  (cytosol)
   Genes: PP_1588 or PP_4481

8. Succinyl-diaminopimelate desuccinylase, EC 3.5.1.18
   H2O + N-Succinyl-LL-2,6-diaminoheptanedioate → LL-2,6-Diaminoheptanedioate + Succinate  (cytosol)
   Genes: PP_1525

9. Diaminopimelate epimerase, EC 5.1.1.7
   LL-2,6-Diaminoheptanedioate ⇌ Meso-2,6-Diaminoheptanedioate  (cytosol)
   Genes: PP_3790 or PP_5228

10. Diaminopimelate decarboxylase, EC 4.1.1.20
   Meso-2,6-Diaminoheptanedioate + H+ → CO2 + L-Lysine  (cytosol)
   Genes: PP_2077 or PP_5227

11. L-allo-Threonine Aldolase
   L-Allo-threonine ⇌ Acetaldehyde + Glycine  (cytosol)
   Genes: PP_0321

12. Threonine aldolase, EC 4.1.2.48, 4.1.2.5
   L-Threonine ⇌ Acetaldehyde + Glycine  (cytosol)
   Genes: PP_0321

13. Threonine synthase, EC 4.2.3.1
   H2O + O-Phospho-L-homoserine → Phosphate + L-Threonine  (cytosol)
   Genes: PP_0662 or PP_1471

14. L-allo-threonine dehydrogenase, EC 1.1.1.381
   L-Allo-threonine + Nicotinamide adenine dinucleotide phosphate ⇌ L-2-Amino-3-oxobutanoate + H+ + Nicotinamide adenine dinucleotide phosphate - reduced  (cytosol)
   Genes: PP_4862

Genes: PP_1989, PP_4473, PP_4725, PP_1237, PP_0664, PP_1470, PP_1525, PP_1588, PP_4481, PP_1530, PP_0321, PP_0662, PP_1471, PP_4862, PP_2077, PP_5227, PP_3790, PP_5228